Biosynthesis of amino acids - Staphylococcus aureus subsp. aureus ST228/16035 (MRSA)
KEGG pathway sauq01230
Organism: Staphylococcus aureus subsp. aureus ST228/16035 (MRSA) (Prokaryotes > Bacteria > Bacilli > Staphylococcus)
The steps and any description are KEGG's general ones. This genome's genes are matched to them by orthology.
Only part of this genome's gene assignments is listed here.
Class: Pathway map

Methionine biosynthesis, aspartate => homoserine => methionine (module M00017, complete in this genome)
1. L-Aspartate => 4-Phospho-L-aspartate. ATP + L-Aspartate <=> ADP + 4-Phospho-L-aspartate (R00480, EC 2.7.2.4). Catalysed by aspartate kinase: SAI4T8_1009530, lysC (SAI4T8_1010060).
2. 4-Phospho-L-aspartate => L-Aspartate 4-semialdehyde. L-Aspartate 4-semialdehyde + Orthophosphate + NADP+ <=> 4-Phospho-L-aspartate + NADPH + H+ (R02291, EC 1.2.1.11). Catalysed by aspartate-semialdehyde dehydrogenase: asd (SAI4T8_1010070).
3. L-Aspartate 4-semialdehyde => L-Homoserine. L-Homoserine + NAD+ <=> L-Aspartate 4-semialdehyde + NADH + H+ (R01773, EC 1.1.1.3). Catalysed by homoserine dehydrogenase: dhoM (SAI4T8_1009540). Alternatively: L-Homoserine + NADP+ <=> L-Aspartate 4-semialdehyde + NADPH + H+ (R01775, EC 1.1.1.3). Catalysed by homoserine dehydrogenase: dhoM.
4. L-Homoserine => O-Succinyl-L-homoserine. Succinyl-CoA + L-Homoserine <=> CoA + O-Succinyl-L-homoserine (R01777, EC 2.3.1.46). Catalysed by homoserine O-acetyltransferase/O-succinyltransferase: SAI4T8_1000100.
5. O-Succinyl-L-homoserine => L-Cystathionine. O-Succinyl-L-homoserine + L-Cysteine <=> L-Cystathionine + Succinate (R03260, EC 2.5.1.48). Catalysed by cystathionine gamma-synthase: SAI4T8_1002770.
6. From the product of step 3: L-Homoserine => O-Phospho-L-homoserine. ATP + L-Homoserine <=> ADP + O-Phospho-L-homoserine (R01771, EC 2.7.1.39). Catalysed by homoserine kinase: thrB (SAI4T8_1009560).
7. O-Phospho-L-homoserine => L-Cystathionine. Reaction R13363.
8. L-Cystathionine => L-Homocysteine. L-Cystathionine + H2O <=> L-Homocysteine + Ammonia + Pyruvate (R01286, EC 4.4.1.13). Catalysed by cysteine-S-conjugate beta-lyase: SAI4T8_1002760.
9. L-Homocysteine => L-Methionine. 5-Methyltetrahydrofolate + L-Homocysteine <=> Tetrahydrofolate + L-Methionine (R00946, EC 2.1.1.13). Catalysed by methionine synthase / methylenetetrahydrofolate reductase (NADH): SAI4T8_1002750. Alternatively: 5-Methyltetrahydropteroyltri-L-glutamate + L-Homocysteine <=> Tetrahydropteroyltri-L-glutamate + L-Methionine (R04405, EC 2.1.1.14). Catalysed by 5-methyltetrahydropteroyltriglutamate--homocysteine methyltransferase: metE (SAI4T8_1002740).

Shikimate pathway, phosphoenolpyruvate + erythrose-4P => chorismate (module M00022, complete in this genome)
1. Phosphoenolpyruvate + D-Erythrose 4-phosphate => 2-Dehydro-3-deoxy-D-arabino-heptonate 7-phosphate. Phosphoenolpyruvate + D-Erythrose 4-phosphate + H2O <=> 2-Dehydro-3-deoxy-D-arabino-heptonate 7-phosphate + Orthophosphate (R01826, EC 2.5.1.54). Catalysed by 3-deoxy-7-phosphoheptulonate synthase / chorismate mutase: SAI4T8_1012750.
2. 2-Dehydro-3-deoxy-D-arabino-heptonate 7-phosphate => 3-Dehydroquinate. 2-Dehydro-3-deoxy-D-arabino-heptonate 7-phosphate <=> 3-Dehydroquinate + Orthophosphate (R03083, EC 4.2.3.4). Catalysed by 3-dehydroquinate synthase: aroB (SAI4T8_1010600).
3. 3-Dehydroquinate => 3-Dehydroshikimate. 3-Dehydroquinate <=> 3-Dehydroshikimate + H2O (R03084, EC 4.2.1.10). Catalysed by 3-dehydroquinate dehydratase I: aroD (SAI4T8_1006270).
4. 3-Dehydroshikimate => Shikimate. Shikimate + NADP+ <=> 3-Dehydroshikimate + NADPH + H+ (R02413, EC 1.1.1.25). Catalysed by shikimate dehydrogenase: aroE (SAI4T8_1011610).
5. Shikimate => Shikimate 3-phosphate. ATP + Shikimate <=> ADP + Shikimate 3-phosphate (R02412, EC 2.7.1.71). Catalysed by shikimate kinase: aroK (SAI4T8_1011180).
6. Shikimate 3-phosphate => 5-O-(1-Carboxyvinyl)-3-phosphoshikimate. Phosphoenolpyruvate + Shikimate 3-phosphate <=> Orthophosphate + 5-O-(1-Carboxyvinyl)-3-phosphoshikimate (R03460, EC 2.5.1.19). Catalysed by 3-phosphoshikimate 1-carboxyvinyltransferase: aroA (SAI4T8_1010590).
7. 5-O-(1-Carboxyvinyl)-3-phosphoshikimate => Chorismate. 5-O-(1-Carboxyvinyl)-3-phosphoshikimate <=> Chorismate + Orthophosphate (R01714, EC 4.2.3.5). Catalysed by chorismate synthase: aroC (SAI4T8_1010610).

Glycolysis, core module involving three-carbon compounds (module M00002, complete in this genome)
1. Glycerone phosphate <=> D-Glyceraldehyde 3-phosphate. D-Glyceraldehyde 3-phosphate <=> Glycerone phosphate (R01015, EC 5.3.1.1). Catalysed by triosephosphate isomerase (TIM): tpi (SAI4T8_1006080).
2. D-Glyceraldehyde 3-phosphate <=> 3-Phospho-D-glyceroyl phosphate. D-Glyceraldehyde 3-phosphate + Orthophosphate + NAD+ <=> 3-Phospho-D-glyceroyl phosphate + NADH + H+ (R01061, EC 1.2.1.12, 1.2.1.59). Catalysed by glyceraldehyde 3-phosphate dehydrogenase (phosphorylating): gap (SAI4T8_1006060); glyceraldehyde-3-phosphate dehydrogenase (NAD(P)+) (phosphorylating): gapB (SAI4T8_1012280). Alternatively: D-Glyceraldehyde 3-phosphate + Orthophosphate + NADP+ <=> 3-Phospho-D-glyceroyl phosphate + NADPH + H+ (R01063, EC 1.2.1.59). Catalysed by glyceraldehyde-3-phosphate dehydrogenase (NAD(P)+) (phosphorylating): gapB.
3. 3-Phospho-D-glyceroyl phosphate <=> 3-Phospho-D-glycerate. ATP + 3-Phospho-D-glycerate <=> ADP + 3-Phospho-D-glyceroyl phosphate (R01512, EC 2.7.2.3). Catalysed by phosphoglycerate kinase: pgk (SAI4T8_1006070).
4. 3-Phospho-D-glycerate <=> 2-Phospho-D-glycerate. 2-Phospho-D-glycerate <=> 3-Phospho-D-glycerate (R01518, EC 5.4.2.11, 5.4.2.12). Catalysed by 2,3-bisphosphoglycerate-dependent phosphoglycerate mutase: SAI4T8_1002850, gpm (SAI4T8_1017920); 2,3-bisphosphoglycerate-independent phosphoglycerate mutase: pgm (SAI4T8_1006090).
5. 2-Phospho-D-glycerate <=> Phosphoenolpyruvate. 2-Phospho-D-glycerate <=> Phosphoenolpyruvate + H2O (R00658, EC 4.2.1.11). Catalysed by enolase 1/2/3: eno (SAI4T8_1006100).
6. Phosphoenolpyruvate => Pyruvate. ATP + Pyruvate <=> ADP + Phosphoenolpyruvate (R00200, EC 2.7.1.40). Catalysed by pyruvate kinase: pykA (SAI4T8_1012380).

Pentose phosphate pathway, non-oxidative phase, fructose-6P => ribose-5P (module M00007, complete in this genome)
1. D-Fructose 6-phosphate + D-Glyceraldehyde 3-phosphate <=> D-Erythrose 4-phosphate + D-Xylulose 5-phosphate (R01067, EC 2.2.1.1). Catalysed by transketolase: tktA (SAI4T8_1009630).
2. D-Erythrose 4-phosphate + D-Fructose 6-phosphate <=> Sedoheptulose 7-phosphate + D-Glyceraldehyde 3-phosphate. Sedoheptulose 7-phosphate + D-Glyceraldehyde 3-phosphate <=> D-Erythrose 4-phosphate + D-Fructose 6-phosphate (R08575, EC 2.2.1.2). Catalysed by transaldolase: SAI4T8_1013080.
3. Sedoheptulose 7-phosphate + D-Glyceraldehyde 3-phosphate <=> D-Ribose 5-phosphate + D-Xylulose 5-phosphate (R01641, EC 2.2.1.1). Catalysed by transketolase: tktA.
4. D-Xylulose 5-phosphate <=> D-Ribulose 5-phosphate. D-Ribulose 5-phosphate <=> D-Xylulose 5-phosphate (R01529, EC 5.1.3.1). Catalysed by ribulose-phosphate 3-epimerase: cfxE (SAI4T8_1008710).
5. D-Ribulose 5-phosphate <=> D-Ribose 5-phosphate. D-Ribose 5-phosphate <=> D-Ribulose 5-phosphate (R01056, EC 5.3.1.6). Catalysed by ribose 5-phosphate isomerase A: rpiA (SAI4T8_1017300).

Formaldehyde assimilation, ribulose monophosphate pathway (module M00345, complete in this genome)
1. D-Ribulose 5-phosphate + Formaldehyde <=> D-arabino-Hex-3-ulose 6-phosphate (R05338, EC 4.1.2.43). Catalysed by 3-hexulose-6-phosphate synthase: SAI4T8_1004400.
2. D-arabino-Hex-3-ulose 6-phosphate <=> D-Fructose 6-phosphate (R05339, EC 5.3.1.27). Catalysed by 6-phospho-3-hexuloisomerase: SAI4T8_1004410.
3. D-Fructose 6-phosphate <=> D-Fructose 1,6-bisphosphate. ATP + D-Fructose 6-phosphate <=> ADP + D-Fructose 1,6-bisphosphate (R00756, EC 2.7.1.11). Catalysed by 6-phosphofructokinase 1: pfkA (SAI4T8_1012390).
4. D-Fructose 1,6-bisphosphate <=> D-Glyceraldehyde 3-phosphate. D-Fructose 1,6-bisphosphate <=> Glycerone phosphate + D-Glyceraldehyde 3-phosphate (R01068, EC 4.1.2.13). Catalysed by fructose-bisphosphate aldolase, class I: fda (SAI4T8_1019470); fructose-bisphosphate aldolase, class II: SAI4T8_1015660.

Citrate cycle, first carbon oxidation, oxaloacetate => 2-oxoglutarate (module M00010, complete in this genome)
1. Oxaloacetate + Acetyl-CoA => Citrate. Citrate + CoA <=> Acetyl-CoA + H2O + Oxaloacetate (R00351, EC 2.3.3.1, 2.3.3.5). Catalysed by citrate synthase: citZ (SAI4T8_1012360).
2. Citrate => Isocitrate. Citrate <=> cis-Aconitate + H2O (R01325, EC 4.2.1.3). Catalysed by aconitate hydratase: citB (SAI4T8_1009690). Then: Isocitrate <=> cis-Aconitate + H2O (R01900, EC 4.2.1.3). Catalysed by aconitate hydratase: citB. Alternatively: Citrate <=> Isocitrate (R01324, EC 4.2.1.3). Catalysed by aconitate hydratase: citB.
3. Isocitrate => 2-Oxoglutarate. Isocitrate + NADP+ <=> Oxalosuccinate + NADPH + H+ (R01899, EC 1.1.1.42). Catalysed by isocitrate dehydrogenase: citC (SAI4T8_1012350). Then: Oxalosuccinate <=> 2-Oxoglutarate + CO2 (R00268, EC 1.1.1.42). Catalysed by isocitrate dehydrogenase: citC. Alternatively: Isocitrate + NADP+ <=> 2-Oxoglutarate + CO2 + NADPH + H+ (R00267, EC 1.1.1.42). Catalysed by isocitrate dehydrogenase: citC.

Arginine biosynthesis, ornithine => arginine (module M00844, complete in this genome)
1. Carbamoyl phosphate + L-Ornithine => L-Citrulline. Carbamoyl phosphate + L-Ornithine <=> Orthophosphate + L-Citrulline (R01398, EC 2.1.3.3). Catalysed by ornithine carbamoyltransferase: arcB1 (SAI4T8_1008290), argF2 (SAI4T8_1019720).
2. L-Citrulline + L-Aspartate => N-(L-Arginino)succinate. ATP + L-Citrulline + L-Aspartate <=> AMP + Diphosphate + N-(L-Arginino)succinate (R01954, EC 6.3.4.5). Catalysed by argininosuccinate synthase: argG (SAI4T8_1006720).
3. N-(L-Arginino)succinate => L-Arginine + Fumarate. N-(L-Arginino)succinate <=> Fumarate + L-Arginine (R01086, EC 4.3.2.1). Catalysed by argininosuccinate lyase: argH (SAI4T8_1006710).

Cysteine biosynthesis, serine => cysteine (module M00021, complete in this genome)
1. L-Serine => O-Acetyl-L-serine. L-Serine + Acetyl-CoA <=> O-Acetyl-L-serine + CoA (R00586, EC 2.3.1.30). Catalysed by serine O-acetyltransferase: cysE (SAI4T8_1004060).
2. O-Acetyl-L-serine + Hydrogen sulfide => L-Cysteine. O-Acetyl-L-serine + Hydrogen sulfide <=> L-Cysteine + Acetate (R00897, EC 2.5.1.47). Catalysed by cysteine synthase: cysK (SAI4T8_1003810).

Valine/isoleucine biosynthesis, pyruvate => valine / 2-oxobutanoate => isoleucine (module M00019, partly present)
1. Pyruvate => (S)-2-Acetolactate. (S)-2-Acetolactate + CO2 <=> 2 Pyruvate (R00226, EC 2.2.1.6). Catalysed by acetolactate synthase I/II/III large subunit: ilvB (SAI4T8_1015100), SAI4T8_1016440.
2. (S)-2-Acetolactate <=> 3-Hydroxy-3-methyl-2-oxobutanoic acid (R05071, EC 1.1.1.86). Catalysed by ketol-acid reductoisomerase: ilvC (SAI4T8_1015110).
3. 3-Hydroxy-3-methyl-2-oxobutanoic acid => (R)-2,3-Dihydroxy-3-methylbutanoate. (R)-2,3-Dihydroxy-3-methylbutanoate + NADP+ <=> 3-Hydroxy-3-methyl-2-oxobutanoic acid + NADPH + H+ (R04440, EC 1.1.1.86). Catalysed by ketol-acid reductoisomerase: ilvC.
* Alternative to steps 2-3: (S)-2-Acetolactate => (R)-2,3-Dihydroxy-3-methylbutanoate. (R)-2,3-Dihydroxy-3-methylbutanoate + NADP+ <=> (S)-2-Acetolactate + NADPH + H+ (R04439, EC 1.1.1.86). Catalysed by ketol-acid reductoisomerase: ilvC.
4. (R)-2,3-Dihydroxy-3-methylbutanoate => 3-Methyl-2-oxobutanoic acid. (R)-2,3-Dihydroxy-3-methylbutanoate <=> 3-Methyl-2-oxobutanoic acid + H2O (R04441, EC 4.2.1.9). Catalysed by dihydroxy-acid dehydratase: ilvD (SAI4T8_1015090).
5. 3-Methyl-2-oxobutanoic acid <=> L-Valine. L-Valine + 2-Oxoglutarate <=> 3-Methyl-2-oxobutanoic acid + L-Glutamate (R01214, EC 2.6.1.42). Catalysed by branched-chain amino acid aminotransferase: ilvE (SAI4T8_1004250).
6. New starting compound: 2-Oxobutanoate => (S)-2-Aceto-2-hydroxybutanoate. Pyruvate + 2-Oxobutanoate <=> (S)-2-Aceto-2-hydroxybutanoate + CO2 (R08648, EC 2.2.1.6). Catalysed by acetolactate synthase I/II/III large subunit: ilvB, SAI4T8_1016440.
7. (S)-2-Aceto-2-hydroxybutanoate <=> (R)-3-Hydroxy-3-methyl-2-oxopentanoate (R05069, EC 1.1.1.86). Catalysed by ketol-acid reductoisomerase: ilvC.
8. (R)-3-Hydroxy-3-methyl-2-oxopentanoate => (R)-2,3-Dihydroxy-3-methylpentanoate. (R)-2,3-Dihydroxy-3-methylpentanoate + NADP+ <=> (R)-3-Hydroxy-3-methyl-2-oxopentanoate + NADPH + H+ (R05068, EC 1.1.1.86). Catalysed by ketol-acid reductoisomerase: ilvC.
9. (R)-2,3-Dihydroxy-3-methylpentanoate => (S)-3-Methyl-2-oxopentanoic acid. (R)-2,3-Dihydroxy-3-methylpentanoate <=> (S)-3-Methyl-2-oxopentanoic acid + H2O (R05070, EC 4.2.1.9). Catalysed by dihydroxy-acid dehydratase: ilvD.
10. (S)-3-Methyl-2-oxopentanoic acid <=> L-Isoleucine. L-Isoleucine + 2-Oxoglutarate <=> (S)-3-Methyl-2-oxopentanoic acid + L-Glutamate (R02199, EC 2.6.1.42). Catalysed by branched-chain amino acid aminotransferase: ilvE.

Lysine biosynthesis, acetyl-DAP pathway, aspartate => lysine (module M00525, partly present)
1. L-Aspartate => 4-Phospho-L-aspartate. Reaction R00480 (SAI4T8_1009530, lysC), as in step 1 of module M00017.
2. 4-Phospho-L-aspartate => L-Aspartate 4-semialdehyde. Reaction R02291 (asd), as in step 2 of module M00017.
3. L-Aspartate 4-semialdehyde => (2S,4S)-4-Hydroxy-2,3,4,5-tetrahydrodipicolinate. L-Aspartate 4-semialdehyde + Pyruvate <=> (2S,4S)-4-Hydroxy-2,3,4,5-tetrahydrodipicolinate + H2O (R10147, EC 4.3.3.7). Catalysed by 4-hydroxy-tetrahydrodipicolinate synthase: dapA (SAI4T8_1010080).
4. (2S,4S)-4-Hydroxy-2,3,4,5-tetrahydrodipicolinate => 2,3,4,5-Tetrahydrodipicolinate. 2,3,4,5-Tetrahydrodipicolinate + NAD+ + H2O <=> (2S,4S)-4-Hydroxy-2,3,4,5-tetrahydrodipicolinate + NADH + H+ (R04198, EC 1.17.1.8). Catalysed by 4-hydroxy-tetrahydrodipicolinate reductase: dapB (SAI4T8_1010090). Alternatively: 2,3,4,5-Tetrahydrodipicolinate + NADP+ + H2O <=> (2S,4S)-4-Hydroxy-2,3,4,5-tetrahydrodipicolinate + NADPH + H+ (R04199, EC 1.17.1.8). Catalysed by 4-hydroxy-tetrahydrodipicolinate reductase: dapB.
5. 2,3,4,5-Tetrahydrodipicolinate => N-Acetyl-L-2-amino-6-oxopimelate. 2,3,4,5-Tetrahydrodipicolinate + Acetyl-CoA + H2O <=> N-Acetyl-L-2-amino-6-oxopimelate + CoA (R04364, EC 2.3.1.89). Catalysed by tetrahydrodipicolinate N-acetyltransferase: dapH (SAI4T8_1010100).
6. N-Acetyl-L-2-amino-6-oxopimelate => N6-Acetyl-LL-2,6-diaminoheptanedioate. N6-Acetyl-LL-2,6-diaminoheptanedioate + 2-Oxoglutarate <=> N-Acetyl-L-2-amino-6-oxopimelate + L-Glutamate (R04467, EC 2.6.1.-). Catalysed by aminotransferase: SAI4T8_1007420.
7. N6-Acetyl-LL-2,6-diaminoheptanedioate => LL-2,6-Diaminoheptanedioate. Reaction R02733.
8. LL-2,6-Diaminoheptanedioate => meso-2,6-Diaminoheptanedioate. Reaction R02735.
9. meso-2,6-Diaminoheptanedioate => L-Lysine. meso-2,6-Diaminoheptanedioate <=> L-Lysine + CO2 (R00451, EC 4.1.1.20). Catalysed by diaminopimelate decarboxylase: lysA (SAI4T8_1010130).

Histidine biosynthesis, PRPP => histidine (module M00026, partly present)
1. 5-Phospho-alpha-D-ribose 1-diphosphate => 1-(5-Phospho-D-ribosyl)-ATP. 1-(5-Phospho-D-ribosyl)-ATP + Diphosphate <=> ATP + 5-Phospho-alpha-D-ribose 1-diphosphate (R01071, EC 2.4.2.17). Catalysed by ATP phosphoribosyltransferase: hisG (SAI4T8_1020120).
2. 1-(5-Phospho-D-ribosyl)-ATP => Phosphoribosyl-AMP. 1-(5-Phospho-D-ribosyl)-ATP + H2O <=> Phosphoribosyl-AMP + Diphosphate (R04035, EC 3.6.1.31). Catalysed by phosphoribosyl-AMP cyclohydrolase / phosphoribosyl-ATP pyrophosphohydrolase: SAI4T8_1020050.
3. Phosphoribosyl-AMP => 5-(5-Phospho-D-ribosylaminoformimino)-1-(5-phosphoribosyl)-imidazole-4-carboxamide. Phosphoribosyl-AMP + H2O <=> 5-(5-Phospho-D-ribosylaminoformimino)-1-(5-phosphoribosyl)-imidazole-4-carboxamide (R04037, EC 3.5.4.19). Catalysed by phosphoribosyl-AMP cyclohydrolase / phosphoribosyl-ATP pyrophosphohydrolase: SAI4T8_1020050.
4. 5-(5-Phospho-D-ribosylaminoformimino)-1-(5-phosphoribosyl)-imidazole-4-carboxamide <=> N-(5'-Phospho-D-1'-ribulosylformimino)-5-amino-1-(5''-phospho-D-ribosyl)-4-imidazolecarboxamide (R04640, EC 5.3.1.16). Catalysed by phosphoribosylformimino-5-aminoimidazole carboxamide ribotide isomerase: hisA (SAI4T8_1020070).
5. N-(5'-Phospho-D-1'-ribulosylformimino)-5-amino-1-(5''-phospho-D-ribosyl)-4-imidazolecarboxamide => D-erythro-1-(Imidazol-4-yl)glycerol 3-phosphate. N-(5'-Phospho-D-1'-ribulosylformimino)-5-amino-1-(5''-phospho-D-ribosyl)-4-imidazolecarboxamide + L-Glutamine <=> D-erythro-1-(Imidazol-4-yl)glycerol 3-phosphate + 1-(5'-Phosphoribosyl)-5-amino-4-imidazolecarboxamide + L-Glutamate (R04558, EC 4.3.2.10). Catalysed by imidazole glycerol-phosphate synthase subunit HisF: hisF (SAI4T8_1020060); imidazole glycerol-phosphate synthase subunit HisH: hisH (SAI4T8_1020080).
6. D-erythro-1-(Imidazol-4-yl)glycerol 3-phosphate => 3-(Imidazol-4-yl)-2-oxopropyl phosphate. D-erythro-1-(Imidazol-4-yl)glycerol 3-phosphate <=> 3-(Imidazol-4-yl)-2-oxopropyl phosphate + H2O (R03457, EC 4.2.1.19). Catalysed by imidazoleglycerol-phosphate dehydratase: hisB (SAI4T8_1020090).
7. 3-(Imidazol-4-yl)-2-oxopropyl phosphate => L-Histidinol phosphate. L-Histidinol phosphate + 2-Oxoglutarate <=> 3-(Imidazol-4-yl)-2-oxopropyl phosphate + L-Glutamate (R03243, EC 2.6.1.9). Catalysed by histidinol-phosphate aminotransferase: hisC2 (SAI4T8_1005610), SAI4T8_1020100.
8. L-Histidinol phosphate => L-Histidinol. Reaction R03013.
9. L-Histidinol => L-Histidinal. L-Histidinol + NAD+ <=> L-Histidinal + NADH + H+ (R03012, EC 1.1.1.23). Catalysed by histidinol dehydrogenase: hisD (SAI4T8_1020110).
10. L-Histidinal => L-Histidine. L-Histidinal + H2O + NAD+ <=> L-Histidine + NADH + H+ (R01163, EC 1.1.1.23). Catalysed by histidinol dehydrogenase: hisD.

Tryptophan biosynthesis, chorismate => tryptophan (module M00023, partly present)
1. Chorismate => Anthranilate. Chorismate + Ammonia <=> Anthranilate + Pyruvate + H2O (R00985, EC 4.1.3.27). Catalysed by anthranilate synthase component I: SAI4T8_1009830; anthranilate synthase component II: trpG (SAI4T8_1009840). Alternatively: Chorismate + L-Glutamine <=> Anthranilate + Pyruvate + L-Glutamate (R00986, EC 4.1.3.27). Catalysed by anthranilate synthase component I: SAI4T8_1009830; anthranilate synthase component II: trpG.
2. Anthranilate => N-(5-Phospho-D-ribosyl)anthranilate. N-(5-Phospho-D-ribosyl)anthranilate + Diphosphate <=> Anthranilate + 5-Phospho-alpha-D-ribose 1-diphosphate (R01073, EC 2.4.2.18). Catalysed by anthranilate phosphoribosyltransferase: trpD (SAI4T8_1009850).
3. N-(5-Phospho-D-ribosyl)anthranilate => 1-(2-Carboxyphenylamino)-1-deoxy-D-ribulose 5-phosphate. Reaction R03509.
4. 1-(2-Carboxyphenylamino)-1-deoxy-D-ribulose 5-phosphate => Indoleglycerol phosphate. 1-(2-Carboxyphenylamino)-1-deoxy-D-ribulose 5-phosphate <=> Indoleglycerol phosphate + CO2 + H2O (R03508, EC 4.1.1.48). Catalysed by indole-3-glycerol phosphate synthase: trpC (SAI4T8_1009860).
5. Indoleglycerol phosphate => L-Tryptophan. L-Serine + Indoleglycerol phosphate <=> L-Tryptophan + D-Glyceraldehyde 3-phosphate + H2O (R02722, EC 4.2.1.20). Catalysed by tryptophan synthase alpha chain: trpA (SAI4T8_1009880); tryptophan synthase beta chain: trpB (SAI4T8_1009870).

Cysteine biosynthesis, methionine => cysteine (module M00609, partly present)
1. L-Methionine => S-Adenosyl-L-methionine. Orthophosphate + Diphosphate + S-Adenosyl-L-methionine <=> ATP + L-Methionine + H2O (R00177, EC 2.5.1.6). Catalysed by S-adenosylmethionine synthetase: metK (SAI4T8_1013120).
2. S-Adenosyl-L-methionine => S-Adenosyl-L-homocysteine. Reaction R10404.
3. S-Adenosyl-L-homocysteine => S-Ribosyl-L-homocysteine. S-Adenosyl-L-homocysteine + H2O <=> S-Ribosyl-L-homocysteine + Adenine (R00194, EC 3.2.2.9). Catalysed by adenosylhomocysteine nucleosidase: pfs (SAI4T8_1011640).
4. S-Ribosyl-L-homocysteine => L-Homocysteine. S-Ribosyl-L-homocysteine <=> (S)-4,5-Dihydroxypentane-2,3-dione + L-Homocysteine (R01291, EC 4.4.1.21). Catalysed by S-ribosylhomocysteine lyase: luxS (SAI4T8_1015750).
5. L-Homocysteine => L-Cystathionine. O-Acetyl-L-serine + L-Homocysteine <=> L-Cystathionine + Acetate (R10305, EC 2.5.1.134). Catalysed by cystathionine beta-synthase (O-acetyl-L-serine): SAI4T8_1003350.
6. L-Cystathionine => L-Cysteine. L-Cystathionine + H2O <=> L-Cysteine + Ammonia + 2-Oxobutanoate (R01001, EC 4.4.1.1). Catalysed by cystathionine gamma-lyase / homocysteine desulfhydrase: yrhB (SAI4T8_1003360).

Ornithine biosynthesis, glutamate => ornithine (module M00028, partly present)
1. L-Glutamate => N-Acetyl-L-glutamate. Acetyl-CoA + L-Glutamate <=> CoA + N-Acetyl-L-glutamate (R00259, EC 2.3.1.1). Catalysed by glutamate N-acetyltransferase / amino-acid N-acetyltransferase: argJ (SAI4T8_1001330).
2. N-Acetyl-L-glutamate => N-Acetyl-L-glutamate 5-phosphate. ATP + N-Acetyl-L-glutamate <=> ADP + N-Acetyl-L-glutamate 5-phosphate (R02649, EC 2.7.2.8). Catalysed by acetylglutamate kinase: argB (SAI4T8_1001320).
3. N-Acetyl-L-glutamate 5-phosphate => N-Acetyl-L-glutamate 5-semialdehyde. N-Acetyl-L-glutamate 5-semialdehyde + Orthophosphate + NADP+ <=> N-Acetyl-L-glutamate 5-phosphate + NADPH + H+ (R03443, EC 1.2.1.38). Catalysed by N-acetyl-gamma-glutamyl-phosphate reductase: argC (SAI4T8_1001340).
4. N-Acetyl-L-glutamate 5-semialdehyde => N-Acetylornithine. Reaction R02283.
5. N-Acetylornithine => L-Ornithine. N-Acetylornithine + L-Glutamate <=> L-Ornithine + N-Acetyl-L-glutamate (R02282, EC 2.3.1.35). Catalysed by glutamate N-acetyltransferase / amino-acid N-acetyltransferase: argJ.

Isoleucine biosynthesis, pyruvate => 2-oxobutanoate (module M00535, partly present)
1. Pyruvate => (R)-2-Methylmalate. Reaction R07399.
2. (R)-2-Methylmalate => 2-Methylmaleate. (R)-2-Methylmalate <=> 2-Methylmaleate + H2O (R03896, EC 4.2.1.35). Catalysed by 3-isopropylmalate/(R)-2-methylmalate dehydratase large subunit: leuC (SAI4T8_1015140); 3-isopropylmalate/(R)-2-methylmalate dehydratase small subunit: leuD (SAI4T8_1015150).
3. 2-Methylmaleate => D-erythro-3-Methylmalate. 2-Methylmaleate + H2O <=> D-erythro-3-Methylmalate (R03898, EC 4.2.1.35). Catalysed by 3-isopropylmalate/(R)-2-methylmalate dehydratase large subunit: leuC; 3-isopropylmalate/(R)-2-methylmalate dehydratase small subunit: leuD.
4. D-erythro-3-Methylmalate => 2-Oxobutanoate. 2-Oxobutanoate + CO2 + NADH + H+ <=> D-erythro-3-Methylmalate + NAD+ (R00994, EC 1.1.1.85). Catalysed by 3-isopropylmalate dehydrogenase: SAI4T8_1015130.

Further reactions
* N-Succinyl-LL-2,6-diaminoheptanedioate => LL-2,6-Diaminoheptanedioate. N-Succinyl-LL-2,6-diaminoheptanedioate + H2O <=> Succinate + LL-2,6-Diaminoheptanedioate (R02734, EC 3.5.1.18). Catalysed by succinyl-diaminopimelate desuccinylase: SAI4T8_1012870.
* L-Threonine => 2-Oxobutanoate. L-Threonine <=> 2-Oxobutanoate + Ammonia (R00996, EC 4.3.1.19). Catalysed by threonine dehydratase: SAI4T8_1010390, SAI4T8_1015160.
* L-Arginine => L-Ornithine + Urea. L-Arginine + H2O <=> L-Ornithine + Urea (R00551, EC 3.5.3.1). Catalysed by arginase: arg (SAI4T8_1016000).
* O-Phospho-L-homoserine => L-Threonine. O-Phospho-L-homoserine + H2O <=> L-Threonine + Orthophosphate (R01466, EC 4.2.3.1). Catalysed by threonine synthase: thrC (SAI4T8_1009550).
* (S)-1-Pyrroline-5-carboxylate => L-Proline. L-Proline + NADP+ <=> (S)-1-Pyrroline-5-carboxylate + NADPH + H+ (R01251, EC 1.5.1.2). Catalysed by pyrroline-5-carboxylate reductase: SAI4T8_1010920.
* 3-Phospho-D-glycerate <=> 3-Phosphonooxypyruvate. 3-Phospho-D-glycerate + NAD+ <=> 3-Phosphonooxypyruvate + NADH + H+ (R01513, EC 1.1.1.95). Catalysed by D-3-phosphoglycerate dehydrogenase / 2-oxoglutarate reductase: serA (SAI4T8_1012620).
* Chorismate <=> Prephenate (R01715, EC 5.4.99.5). Catalysed by 3-deoxy-7-phosphoheptulonate synthase / chorismate mutase: SAI4T8_1012750.
* Prephenate => Phenylpyruvate. Prephenate <=> Phenylpyruvate + H2O + CO2 (R01373, EC 4.2.1.51). Catalysed by prephenate dehydratase: SAI4T8_1014540.
* Phenylpyruvate => L-Phenylalanine. L-Phenylalanine + 2-Oxoglutarate <=> Phenylpyruvate + L-Glutamate (R00694, EC 2.6.1.9). Catalysed by histidinol-phosphate aminotransferase: hisC2, SAI4T8_1020100.
* Prephenate => 3-(4-Hydroxyphenyl)pyruvate. Prephenate + NAD+ <=> 3-(4-Hydroxyphenyl)pyruvate + CO2 + NADH + H+ (R01728, EC 1.3.1.12). Catalysed by prephenate dehydrogenase: SAI4T8_1009810.
* 3-(4-Hydroxyphenyl)pyruvate => L-Tyrosine. L-Tyrosine + 2-Oxoglutarate <=> 3-(4-Hydroxyphenyl)pyruvate + L-Glutamate (R00734, EC 2.6.1.9). Catalysed by histidinol-phosphate aminotransferase: hisC2, SAI4T8_1020100.
* L-Arogenate => L-Phenylalanine. L-Arogenate <=> L-Phenylalanine + H2O + CO2 (R00691, EC 4.2.1.51). Catalysed by prephenate dehydratase: SAI4T8_1014540.
* D-Ribose 5-phosphate => 5-Phospho-alpha-D-ribose 1-diphosphate. ATP + D-Ribose 5-phosphate <=> AMP + 5-Phospho-alpha-D-ribose 1-diphosphate (R01049, EC 2.7.6.1). Catalysed by ribose-phosphate pyrophosphokinase: prs (SAI4T8_1003710).
* Pyruvate => Oxaloacetate. ATP + Pyruvate + HCO3- <=> ADP + Orthophosphate + Oxaloacetate (R00344, EC 6.4.1.1). Catalysed by pyruvate carboxylase: pycA (SAI4T8_1007920).
* 3-Methyl-2-oxobutanoic acid => alpha-Isopropylmalate. alpha-Isopropylmalate + CoA <=> Acetyl-CoA + 3-Methyl-2-oxobutanoic acid + H2O (R01213, EC 2.3.3.13). Catalysed by 2-isopropylmalate synthase: SAI4T8_1006850, leuA (SAI4T8_1015120).
* alpha-Isopropylmalate => (2R,3S)-3-Isopropylmalate. (2R,3S)-3-Isopropylmalate <=> alpha-Isopropylmalate (R10170, EC 4.2.1.33). Catalysed by 3-isopropylmalate/(R)-2-methylmalate dehydratase large subunit: leuC; 3-isopropylmalate/(R)-2-methylmalate dehydratase small subunit: leuD.
* (2R,3S)-3-Isopropylmalate => 4-Methyl-2-oxopentanoate. (2R,3S)-3-Isopropylmalate + NAD+ <=> 4-Methyl-2-oxopentanoate + CO2 + NADH + H+ (R10052, EC 1.1.1.85). Catalysed by 3-isopropylmalate dehydrogenase: SAI4T8_1015130.
* L-Glutamate => L-Glutamine. ATP + L-Glutamate + Ammonia <=> ADP + Orthophosphate + L-Glutamine (R00253, EC 6.3.1.2). Catalysed by glutamine synthetase: glnA (SAI4T8_1009430).
* L-Glutamine => L-Glutamate. 2 L-Glutamate + NADP+ <=> L-Glutamine + 2-Oxoglutarate + NADPH + H+ (R00114, EC 1.4.1.13). Catalysed by glutamate synthase (NADPH) large chain: gltB (SAI4T8_1003450); glutamate synthase (NADPH) small chain: gltD (SAI4T8_1003460).
* L-Threonine <=> Glycine. L-Threonine <=> Glycine + Acetaldehyde (R00751, EC 4.1.2.48). Catalysed by threonine aldolase: gLY1 (SAI4T8_1009440).
* Glycine <=> L-Serine. 5,10-Methylenetetrahydrofolate + Glycine + H2O <=> Tetrahydrofolate + L-Serine (R00945, EC 2.1.2.1). Catalysed by glycine hydroxymethyltransferase: glyA (SAI4T8_1015570).
* L-Serine => Pyruvate. L-Serine <=> Pyruvate + Ammonia (R00220, EC 4.3.1.17, 4.3.1.19). Catalysed by L-serine dehydratase: SAI4T8_1018860, SAI4T8_1018870; threonine dehydratase: SAI4T8_1010390, SAI4T8_1015160.
* (S)-1-Pyrroline-5-carboxylate => L-Proline. L-Proline + NAD+ <=> (S)-1-Pyrroline-5-carboxylate + NADH + H+ (R01248, EC 1.5.1.2). Catalysed by pyrroline-5-carboxylate reductase: SAI4T8_1010920.
* O-Phospho-L-serine => L-Cysteine. O-Phospho-L-serine + Hydrogen sulfide <=> L-Cysteine + Orthophosphate (R07274, EC 2.5.1.47). Catalysed by cysteine synthase: cysK.
* L-Histidinol => L-Histidine. L-Histidinol + 2 NAD+ + H2O <=> L-Histidine + 2 NADH + 2 H+ (R01158, EC 1.1.1.23). Catalysed by histidinol dehydrogenase: hisD.
* L-Leucine <=> 4-Methyl-2-oxopentanoate. L-Leucine + 2-Oxoglutarate <=> 4-Methyl-2-oxopentanoate + L-Glutamate (R01090, EC 2.6.1.42). Catalysed by branched-chain amino acid aminotransferase: ilvE.

Modules complete in this genome
* Cysteine biosynthesis, serine => cysteine (M00021)
* Shikimate pathway, phosphoenolpyruvate + erythrose-4P => chorismate (M00022)
* Formaldehyde assimilation, ribulose monophosphate pathway (M00345)
* Citrate cycle, first carbon oxidation, oxaloacetate => 2-oxoglutarate (M00010)
* Glycolysis, core module involving three-carbon compounds (M00002)
* PRPP biosynthesis, ribose-5P => PRPP (M00005)
* Pentose phosphate pathway, non-oxidative phase, fructose-6P => ribose-5P (M00007)
* Methionine biosynthesis, aspartate => homoserine => methionine (M00017)
* Threonine biosynthesis, aspartate => homoserine => threonine (M00018)
* Pentose phosphate pathway, archaea, fructose-6P => ribose-5P (M00580)
* Leucine biosynthesis, 2-oxoisovalerate => 2-oxoisocaproate (M00432)
* Arginine biosynthesis, ornithine => arginine (M00844)
